Arginine and proline metabolism in Secundilactobacillus paracollinoides
Subsystem of Lactobacillus paracollinoides strain TMW 1.1995 (Tjmoutinho/Lactobacillus), a genome-scale metabolic model of Secundilactobacillus paracollinoides. It holds 25 reactions and 24 genes.
The model file names no subsystems; reactions are grouped by the subsystem or pathway that their identifiers have in BiGG, VMH, KEGG or MetaCyc, so a group may be only a fragment of its pathway.

- H2O + H+ + Creatinine <-> NH3 + N-Methylhydantoin in the cytosol. Creatinine iminohydrolase (EC 3.5.4.1, 3.5.4.21), encoded by 240427_._21_._peg_._861.
- NH3 + 2,5-Dioxopentanoate -> H2O + H+ + 1-Pyrroline-4-hydroxy-2-carboxylate in the cytosol. 1-Pyrroline-4-hydroxy-2-carboxylate aminohydrolase (decyclizing) (EC 3.5.4.22), encoded by 240427_._21_._peg_._859.
- H2O + NADP + gamma-glutamyl-gamma-butyraldehyde -> NADPH + 2 H+ + gamma-Glutamyl-GABA in the cytosol. gamma-glutamyl-gamma aminobutyric acid dehydrogenase (EC 1.2.1.-), encoded by 240427_._21_._peg_._1811.
- H2O + L-Arginine -> NH3 + Citrulline in the cytosol. L-Arginine iminohydrolase (EC 3.5.3.6), encoded by 240427_._21_._peg_._2447 or 240427_._21_._peg_._2447.
- 2-Oxoglutarate + N-Acetylornithine <-> L-Glutamate + 2-Acetamido-5-oxopentanoate in the cytosol. N2-Acetyl-L-ornithine:2-oxoglutarate aminotransferase (EC 2.6.1.11), encoded by 240427_._21_._peg_._1470.
- ATP + L-Glutamate <-> ADP + L-Glutamyl 5-phosphate in the cytosol. ATP:L-glutamate 5-phosphotransferase (EC 2.7.2.11), encoded by 240427_._21_._peg_._1148.
- NADPH + H+ + L-Glutamyl 5-phosphate -> NADP + Phosphate + L-Glutamate5-semialdehyde in the cytosol. L-glutamate-5-semialdehyde:NADP+ 5-oxidoreductase (phosphorylating) (EC 1.2.1.41), encoded by 240427_._21_._peg_._1149.
- L-Glutamate5-semialdehyde -> H2O + H+ + 1-Pyrroline-5-carboxylate in the cytosol. L-glutamate 5-semialdehyde dehydratase (spontaneous), no gene assigned.
- NADP + L-Proline <-> NADPH + 2 H+ + 1-Pyrroline-5-carboxylate in the cytosol. L-Proline:NADP+ 5-oxidoreductase (EC 1.5.1.2), encoded by 240427_._21_._peg_._80.
- NAD + L-Proline <-> NADH + 2 H+ + 1-Pyrroline-5-carboxylate in the cytosol. L-Proline:NAD+ 5-oxidoreductase (EC 1.5.1.2), encoded by 240427_._21_._peg_._80.
- Acetyl-CoA + L-Glutamate -> CoA + H+ + N-Acetyl-L-glutamate in the cytosol. Acetyl-CoA:L-glutamate N-acetyltransferase (EC 2.3.1.1), encoded by 240427_._21_._peg_._1468.
- L-Glutamate + N-Acetylornithine <-> Ornithine + N-Acetyl-L-glutamate in the cytosol. N2-Acetyl-L-ornithine:L-glutamate N-acetyltransferase (EC 2.3.1.35), encoded by 240427_._21_._peg_._1468.
- Ornithine + H+ -> CO2 + Putrescine in the cytosol. L-ornithine carboxy-lyase (putrescine-forming) (EC 4.1.1.17), encoded by 240427_._21_._peg_._1805.
- H2O + N-Acetylornithine <-> Acetate + Ornithine in the cytosol. N2-Acetyl-L-ornithine amidohydrolase (EC 3.5.1.14, 3.5.1.16), encoded by 240427_._21_._peg_._566.
- L-Arginine + GABA <-> Ornithine + 4-Guanidinobutanoate in the cytosol. L-Arginine:4-aminobutanoate amidinotransferase (EC 2.1.4.1), encoded by 240427_._21_._peg_._1430 or 240427_._21_._peg_._427.
- Ornithine + Carbamoylphosphate -> Phosphate + H+ + Citrulline in the cytosol. Carbamoyl-phosphate:L-ornithine carbamoyltransferase (EC 2.1.3.3), encoded by 240427_._21_._peg_._2448 or 240427_._21_._peg_._741.
- H2O + 4-Guanidinobutanoate <-> Urea + GABA in the cytosol. 4-Guanidinobutanoate amidinohydrolase (EC 3.5.3.7), encoded by 240427_._21_._peg_._1834.
- ATP + N-Acetyl-L-glutamate <-> ADP + n-acetylglutamyl-phosphate in the cytosol. ATP:N-acetyl-L-glutamate 5-phosphotransferase (EC 2.7.2.8), encoded by 240427_._21_._peg_._1469 or 240427_._21_._peg_._1469.
- NADPH + H+ + n-acetylglutamyl-phosphate -> NADP + Phosphate + 2-Acetamido-5-oxopentanoate in the cytosol. N-acetyl-L-glutamate-5-semialdehyde:NADP+ 5-oxidoreductase (phosphrylating) (EC 1.2.1.38), encoded by 240427_._21_._peg_._1467.
- H2O + 4-Guanidinobutanamide -> NH3 + 4-Guanidinobutanoate in the cytosol. 4-Guanidinobutanamide amidohydrolase (EC 3.5.1.4), encoded by 240427_._21_._peg_._1563.
- Carbamoylphosphate + N-Acetylornithine -> Phosphate + H+ + N-Acetyl-L-citrulline in the cytosol. carbamoyl-phosphate:N2-acetyl-L-ornithine carbamoyltransferase (EC 2.1.3.9), encoded by 240427_._21_._peg_._1431 or 240427_._21_._peg_._398.
- H2O + NADP + 4-Aminobutanal -> NADPH + 2 H+ + GABA in the cytosol. 4-Aminobutyraldehyde:NAD+ oxidoreductase (EC 1.2.1.3), encoded by 240427_._21_._peg_._897 or 240427_._21_._peg_._898.
- H2O + NAD + 4-Aminobutanal -> NADH + 2 H+ + GABA in the cytosol. 4-aminobutanal:NAD+ 1-oxidoreductase (EC 1.2.1.-, 1.2.1.19, 1.2.1.3), encoded by (240427_._21_._peg_._897 or 240427_._21_._peg_._898) or 240427_._21_._peg_._1811 or 240427_._21_._peg_._2287.
- H2O + NAD + gamma-glutamyl-gamma-butyraldehyde -> NADH + 2 H+ + gamma-Glutamyl-GABA in the cytosol. rxn05126 (EC 1.2.1.-), encoded by 240427_._21_._peg_._1811.
- 2 H2O + 2 H+ + N2-Succinyl-L-arginine -> CO2 + 2 NH3 + N2-Succinyl-L-ornithine in the cytosol. N2-succinyl-L-arginine iminohydrolase (decarboxylating) (EC 2.6.1.69, 3.5.3.23), encoded by 240427_._21_._peg_._2447.